Phenylobacterium-zucineum (paromita98/RECONSTRUCTION-OF-GENOME-SCALE-METABOLIC-MODEL): pentachlorophenol degradation
Organism: Phenylobacterium zucineum
3 reactions and 6 genes.

- H+ + NADH + Maleylacetate → NAD + 3-Oxoadipate in the cytosol. 3-oxoadipate:NAD+ oxidoreductase (EC 1.3.1.32), encoded by NC_011144_1_1842052_1843425 or NC_011144_1_202671_204122 or NC_011144_1_2230139_2228661 or NC_011144_1_2233735_2232314 or NC_011144_1_2827533_2826115 or NC_011144_1_3263137_3261725.
- H+ + NADPH + Maleylacetate → NADP + 3-Oxoadipate in the cytosol. 3-oxoadipate:NADP+ oxidoreductase (EC 1.3.1.32), encoded by NC_011144_1_1842052_1843425 or NC_011144_1_202671_204122 or NC_011144_1_2230139_2228661 or NC_011144_1_2233735_2232314 or NC_011144_1_2827533_2826115 or NC_011144_1_3263137_3261725.
- H+ + NADH + 5-Methylmaleylacetate → NAD + 2-Methyl-3-oxoadipate in the cytosol. maleylacetate reductase (EC 1.3.1.32), encoded by NC_011144_1_1842052_1843425 or NC_011144_1_202671_204122 or NC_011144_1_2230139_2228661 or NC_011144_1_2233735_2232314 or NC_011144_1_2827533_2826115 or NC_011144_1_3263137_3261725.

Genes: NC_011144_1_1842052_1843425, NC_011144_1_202671_204122, NC_011144_1_2230139_2228661, NC_011144_1_2233735_2232314, NC_011144_1_2827533_2826115, NC_011144_1_3263137_3261725